Exchange and demand reactions in an organism or community that the file does not name
Subsystem of AspWSBS2006 (maureencarey/paradigm), a genome-scale metabolic model of an organism or community that the file does not name. It holds 133 reactions.

Boundary reactions, cytosol, both ways: lipid.

Boundary reactions, extracellular space, both ways: D-Alanyl-D-alanine; L-Aspartate; Copper; Cytidine; Dodecanoate (n-C12:0); Iron (Fe3+); Sn-Glycero-3-phosphocholine; Glycerophosphoserine; GDP; Glycerol 3-phosphate; Myo-Inositol; Potassium; Maltotriose; Maltotetraose; Sodium; Putrescine; Taurine C2H7NO3S; Tetradecanoate (n-C14:0); Uridine; Zinc; H+; Citrate; Cold adapted KDO(2)-lipid (A); Sn-Glycero-3-phospho-1-inositol; Maltohexaose; Maltopentaose; Magnesium; Manganese; Octadecenoate (n-C18:1); Phosphate; Sulfate; Trehalose; KDO(2)-lipid IV(A); H2O; D-Galacturonate; Ergosterol; Hexadecanoate (n-C16:0); Hexadecenoate (n-C16:1); Octadecanoate (n-C18:0); L-Glutamate; Maltose; Thiamin; Zymosterol; D-Fructose; D-Glucose; Iron; Spermidine; Calcium; L-Arginine; Fe2+; L-Glutamine; GMP; Nickel; Cellulose (n=6 repeating units); Mannotetraose; Cellulose (n=4 repeating units); Phosphatidylethanolamine (18:0/18:2(9Z,12Z)); Phosphatidylethanolamine (18:1(11Z)/18:2(9Z,12Z)); Phosphatidylethanolamine (18:1(11Z)/18:3(5Z,9Z,12Z)); Phosphatidylethanolamine (18:1(9Z)/18:1(9Z)); Phosphatidylethanolamine (18:1(9Z)/18:4(5Z,9Z,12Z,15Z)); Phosphatidylglycerophosphate (1-(11Z)-octadecenoyl,2-hexadecanoyl, 18:1(11Z)/16:0); Ethanesulfonate; Butanesulfonate; Hexanesulfonate; Isethionate; L-Cysteate; Methanesulfonate; Decanoate (n-C10:0); D-Glucuronate; Sn-Glycero-3-phosphoethanolamine; Glycerophosphoglycerol; Adenosine; Hexanoate (n-C6:0); Core oligosaccharide lipid A; KDO(2)-lipid (A); Octanoate (n-C8:0); Fecosterol; Cellobiose; 1-Phosphatidyl-D-myo-inositol (1-(9Z)-octadecenoyl,2-hexadecanoyl, 18:1(9Z)/16:0); Phosphatidylethanolamine (18:0/18:1(9Z)); Phosphatidylethanolamine (18:1(9Z)/18:2(9Z,12Z)); Phosphatidylglycerol (1-(11Z)-octadecenoyl,2-hexadecanoyl, 18:1(11Z)/16:0); Phosphatidylglycerol (1-(9Z)-octadecenoyl,2-hexadecanoyl, 18:1(9Z)/16:0); Phosphatidylglycerophosphate (1-(9Z)-octadecenoyl,2-hexadecanoyl, 18:1(9Z)/16:0); Sulfoacetate; Tetradecenoate (n-C14:1); Episterol; Mannobiose (beta-1,4); Phosphatidylethanolamine (18:0/18:3(5Z,9Z,12Z)); Phosphatidylethanolamine (18:0/18:4(5Z,9Z,12Z,15Z)); Phosphatidylethanolamine (18:1(11Z)/18:1(9Z)); Phosphatidylethanolamine (18:1(11Z)/18:4(5Z,9Z,12Z,15Z)); Phosphatidylethanolamine (18:2(9Z,12Z)/18:3(5Z,9Z,12Z)); MOPS; 1,4-alpha-D-glucan; Glycerol 2-phosphate; Lanosterol; Mannotriose (beta-1,4); 1-Phosphatidyl-D-myo-inositol (1-(11Z)-octadecenoyl,2-hexadecanoyl, 18:1(11Z)/16:0); Phosphatidylethanolamine (18:1(9Z)/18:3(5Z,9Z,12Z)); Phosphatidylglycerol (ditetradec-7-enoyl, n-C14:1); Phosphatidylglycerol (dioctadecanoyl, n-C18:0); Phosphatidylglycerophosphate (ditetradecanoyl, n-C14:0); 1,2-ditetradec-7-enoyl-sn-glycerol 3-phosphate; Heptosyl-glucosyl-heptosyl-heptosyl-kdo2-lipidA; Heptosyl-glucosyl-heptosyl-heptosyl-kdo2-lipidA (glucosediamine); 1,2-ditetradecanoyl-sn-glycerol 3-phosphate; 1,2-dihexadecanoyl-sn-glycerol 3-phosphate; Phosphatidylethanolamine (ditetradecanoyl, n-C14:0); Phosphatidylethanolamine (dihexadecanoyl, n-C16:0); Phosphatidylethanolamine (dihexadec-9enoyl, n-C16:1); Phosphatidylglycerol (dihexadecanoyl, n-C16:0); Phosphatidylglycerol (didodecanoyl, n-C12:0); Phosphatidylglycerophosphate (didodecanoyl, n-C12:0); Phosphatidylglycerol (ditetradecanoyl, n-C14:0); Phosphatidylglycerophosphate (ditetradec-7-enoyl, n-C14:1); Phosphatidylglycerol (dioctadec-11-enoyl, n-C18:1); Phosphatidylglycerophosphate (dihexadec-9-enoyl, n-C16:1); Phosphatidylglycerophosphate (dioctadecanoyl, n-C18:0); 1,2-dihexadec-9-enoyl-sn-glycerol 3-phosphate; Phosphatidylethanolamine (ditetradec-7-enoyl, n-C14:1); Phosphatidylglycerol (dihexadec-9-enoyl, n-C16:1); Phosphatidylglycerophosphate (dihexadecanoyl, n-C16:0); Phosphatidylglycerophosphate (dioctadec-11-enoyl, n-C18:1); 1,2-didodecanoyl-sn-glycerol 3-phosphate; 1,2-dioctadecanoyl-sn-glycerol 3-phosphate; 1,2-dioctadec-11-enoyl-sn-glycerol 3-phosphate; Phosphatidylethanolamine (didodecanoyl, n-C12:0); Phosphatidylethanolamine (dioctadecanoyl, n-C18:0); Phosphatidylethanolamine (dioctadec-11-enoyl, n-C18:1).

Boundary reactions, extracellular, both ways: protein.